102611.3 (emmamglass/PATHGENN): Exchange and demand reactions
Organism: Helicobacter pylori J166
43 reactions.

Boundary reactions, cytosol, both ways: H2S2O3; 2-Oxoglutarate; H2CO3; N2.

Boundary reactions, extracellular, both ways: Mg; Fe2+; L-Methionine; Na+; Mn2+; L-Cysteine; L-Arginine; L-Tyrosine; K+; Co2+; Cytosine; L-Proline; Folate; Riboflavin; PAN; HYXN; Cl-; L-Valine; L-Lysine; L-Leucine; Phosphate; Pyridoxol; L-Isoleucine; Nicotinamide; Ca2+; L-Threonine; L-Histidine; BIOT; L-Tryptophan; L-Alanine; L-Asparagine; L-Aspartate; L-Glutamine; L-Glutamate; Glycine; L-Phenylalanine; L-Serine; D-Glucose.

Boundary reactions, cytosol, leaves the system: Biomass.